AGORA2 Bacillus cereus E33L: Glyoxylate and dicarboxylate metabolism
Organism: Bacillus cereus E33L
13 reactions and 26 genes.

1. 2-Hydroxy-3-oxoadipate glyoxylate-lyase (carboxylating) (2H3OGL)
   2-Hydroxy-3-oxoadipate + CO2 <=> 2-Oxoglutarate + glyoxylate + H+  (cytosol)
   Genes: BF28_RS06540

2. glu-L[c]:ferredoxin oxidoreductase (transaminating) (GLFRDO), EC 1.4.7.1
   Oxidized ferredoxin + 2 L-glutamate <=> 2-Oxoglutarate + Reduced ferredoxin + L-glutamine  (cytosol)
   Genes: 288681.15.3548_5.peg

3. Glyoxylate Oxidase (GLXO1)
   glyoxylate + H2O + NAD+ => 2 H+ + NADH + oxalate(2-)  (cytosol)
   Genes: WP_000080288.1 or WP_000716440.1 or BF28_RS13560 or WP_000116808.1 or BF28_RS24395

4. Glyoxylate:NADP+ oxidoreductase (CoA-oxalylating) (GLXOR)
   CoA + glyoxylate + NADP+ <=> NADPH + oxalyl-CoA  (cytosol)
   Genes: WP_000840651.1 or WP_001081140.1

5. Glyoxylate synthase, reversible (GLXS), EC 2.3.3.9
   CoA + H+ + L-malate <=> Acetyl-CoA + glyoxylate + H2O  (cytosol)
   Genes: 288681.15.1082_44.peg

6. Glycolate dehydrogenase (NAD) (GLYCLTDx), EC 1.1.1.26
   glyoxylate + H+ + NADH => glycolate + NAD+  (cytosol)
   Genes: ((BF28_RS06290 or BF28_RS23730) and (BF28_RS06290 or BF28_RS23730)) or (BF28_RS23730 or BF28_RS06290)

7. Glycolate oxidase (GLYCTO1), EC 1.1.3.15
   glycolate + O2 => glyoxylate + Hydrogen peroxide  (cytosol)
   Genes: WP_000209656.1 or (unknown gene and BF28_RS24340)

8. Glycolate Dehydrogenase (NADP) (GLYCLTDy), EC 1.1.1.79
   glyoxylate + H+ + NADPH => glycolate + NADP+  (cytosol)
   Genes: (BF28_RS06290 or BF28_RS23730) and (BF28_RS06290 or BF28_RS23730)

9. (R)-3-Hydroxybutanoyl-CoA:NADP+ oxidoreductase (3HBCOAOX)
   (R)-3-hydroxybutanoyl-CoA(4-) + NADP+ <=> Acetoacetyl-CoA + H+ + NADPH  (cytosol)
   Genes: (BF28_RS24240 or WP_000250412.1) or (BF28_RS24240 or WP_000250412.1)

10. Formate Dehydrogenase (FDH), EC 1.2.1.2
   Formate + NAD+ => CO2 + NADH  (cytosol)
   Genes: (BF28_RS13465 or BF28_RS28000) or (BF28_RS28005 or BF28_RS13480)

11. Phosphoglycolate Phosphatase (PGLYCP), EC 3.1.3.18
   2-phosphonatoglycolate(3-) + H2O => glycolate + phosphate  (cytosol)
   Genes: BF28_RS20070 or WP_000288835.1 or BF28_RS06955 or WP_001024255.1

12. tartronate semialdehyde reductase irreversible (TRSAR)
   2-Hydroxy-3-oxopropanoate + H+ + NADH => D-glycerate + NAD+  (cytosol)
   Genes: (WP_000719416.1 or BF28_RS10795) or (BF28_RS10795 or WP_000719416.1)

13. tartronate semialdehyde reductase, NADP (TRSARry), EC 1.1.1.60
   2-Hydroxy-3-oxopropanoate + H+ + NADPH <=> D-glycerate + NADP+  (cytosol)
   Genes: (WP_000719416.1 or BF28_RS10795) or (WP_000719416.1 or BF28_RS10795)

Genes: BF28_RS06540, BF28_RS24240, WP_000250412.1, BF28_RS13465, BF28_RS28000, BF28_RS28005, BF28_RS13480, 288681.15.3548_5.peg, WP_000080288.1, WP_000716440.1, BF28_RS13560, WP_000116808.1, BF28_RS24395, WP_000840651.1, WP_001081140.1, 288681.15.1082_44.peg, BF28_RS06290, BF28_RS23730, WP_000209656.1, BF28_RS24340, BF28_RS20070, WP_000288835.1, BF28_RS06955, WP_001024255.1, WP_000719416.1, BF28_RS10795